Fatty acid metabolism - Synechocystis sp. PCC 6803
KEGG pathway syz01212
Organism: Synechocystis sp. PCC 6803 (Prokaryotes > Bacteria > Cyanobacteriota > Synechocystis)
Projected from a reference pathway through KEGG orthologs, so not all of it need apply to this organism.
Class: Pathway map

Fatty acid biosynthesis, elongation (module M00083, complete in this genome)
(1) Acetyl-[acyl-carrier protein] + Malonyl-[acyl-carrier protein] => Acetoacetyl-[acp]. Acetyl-[acyl-carrier protein] + Malonyl-[acyl-carrier protein] <=> Acetoacetyl-[acp] + CO2 + Acyl-carrier protein (R04355, EC 2.3.1.179). Catalysed by 3-oxoacyl-[acyl-carrier-protein] synthase II: fabF (MYO_115280), fabF (MYO_17420).
(2) Acetoacetyl-[acp] => (3R)-3-Hydroxybutanoyl-[acyl-carrier protein]. (3R)-3-Hydroxybutanoyl-[acyl-carrier protein] + NADP+ <=> Acetoacetyl-[acp] + NADPH + H+ (R04533, EC 1.1.1.100). Catalysed by 3-oxoacyl-[acyl-carrier protein] reductase: fabG (MYO_110490), MYO_2800.
(3) (3R)-3-Hydroxybutanoyl-[acyl-carrier protein] => But-2-enoyl-[acyl-carrier protein]. (3R)-3-Hydroxybutanoyl-[acyl-carrier protein] <=> But-2-enoyl-[acyl-carrier protein] + H2O (R04428, EC 4.2.1.59). Catalysed by 3-hydroxyacyl-[acyl-carrier-protein] dehydratase: fabZ (MYO_113430).
(4) But-2-enoyl-[acyl-carrier protein] => Butyryl-[acp]. Butyryl-[acp] + NAD+ <=> But-2-enoyl-[acyl-carrier protein] + NADH + H+ (R04429, EC 1.3.1.9). Catalysed by enoyl-[acyl-carrier protein] reductase I: envM (MYO_14660). Alternatively: Butyryl-[acp] + NADP+ <=> But-2-enoyl-[acyl-carrier protein] + NADPH + H+ (R04430, EC 1.3.1.10). Catalysed by enoyl-[acyl-carrier protein] reductase I: envM.
(5) Butyryl-[acp] + Malonyl-[acyl-carrier protein] => 3-Oxohexanoyl-[acp]. Butyryl-[acp] + Malonyl-[acyl-carrier protein] <=> 3-Oxohexanoyl-[acp] + CO2 + Acyl-carrier protein (R04952, EC 2.3.1.179). Catalysed by 3-oxoacyl-[acyl-carrier-protein] synthase II: fabF.
(6) 3-Oxohexanoyl-[acp] => (3R)-3-Hydroxyhexanoyl-[acyl-carrier protein]. (3R)-3-Hydroxyhexanoyl-[acyl-carrier protein] + NADP+ <=> 3-Oxohexanoyl-[acp] + NADPH + H+ (R04953, EC 1.1.1.100). Catalysed by 3-oxoacyl-[acyl-carrier protein] reductase: fabG, MYO_2800.
(7) (3R)-3-Hydroxyhexanoyl-[acyl-carrier protein] => trans-Hex-2-enoyl-[acp]. (3R)-3-Hydroxyhexanoyl-[acyl-carrier protein] <=> trans-Hex-2-enoyl-[acp] + H2O (R04954, EC 4.2.1.59). Catalysed by 3-hydroxyacyl-[acyl-carrier-protein] dehydratase: fabZ.
(8) trans-Hex-2-enoyl-[acp] => Hexanoyl-[acp]. Hexanoyl-[acp] + NAD+ <=> trans-Hex-2-enoyl-[acp] + NADH + H+ (R04955, EC 1.3.1.9). Catalysed by enoyl-[acyl-carrier protein] reductase I: envM. Alternatively: Hexanoyl-[acp] + NADP+ <=> trans-Hex-2-enoyl-[acp] + NADPH + H+ (R04956, EC 1.3.1.10). Catalysed by enoyl-[acyl-carrier protein] reductase I: envM.
(9) Hexanoyl-[acp] + Malonyl-[acyl-carrier protein] => 3-Oxooctanoyl-[acp]. Hexanoyl-[acp] + Malonyl-[acyl-carrier protein] <=> 3-Oxooctanoyl-[acp] + CO2 + Acyl-carrier protein (R04957, EC 2.3.1.179). Catalysed by 3-oxoacyl-[acyl-carrier-protein] synthase II: fabF.
(10) 3-Oxooctanoyl-[acp] => (3R)-3-Hydroxyoctanoyl-[acyl-carrier protein]. (3R)-3-Hydroxyoctanoyl-[acyl-carrier protein] + NADP+ <=> 3-Oxooctanoyl-[acp] + NADPH + H+ (R04536, EC 1.1.1.100). Catalysed by 3-oxoacyl-[acyl-carrier protein] reductase: fabG, MYO_2800.
(11) (3R)-3-Hydroxyoctanoyl-[acyl-carrier protein] => trans-Oct-2-enoyl-[acp]. (3R)-3-Hydroxyoctanoyl-[acyl-carrier protein] <=> trans-Oct-2-enoyl-[acp] + H2O (R04537, EC 4.2.1.59). Catalysed by 3-hydroxyacyl-[acyl-carrier-protein] dehydratase: fabZ.
(12) trans-Oct-2-enoyl-[acp] => Octanoyl-[acp]. Octanoyl-[acp] + NAD+ <=> trans-Oct-2-enoyl-[acp] + NADH + H+ (R04958, EC 1.3.1.9). Catalysed by enoyl-[acyl-carrier protein] reductase I: envM. Alternatively: Octanoyl-[acp] + NADP+ <=> trans-Oct-2-enoyl-[acp] + NADPH + H+ (R04959, EC 1.3.1.10). Catalysed by enoyl-[acyl-carrier protein] reductase I: envM.
(13) Octanoyl-[acp] + Malonyl-[acyl-carrier protein] => 3-Oxodecanoyl-[acp]. Octanoyl-[acp] + Malonyl-[acyl-carrier protein] <=> 3-Oxodecanoyl-[acp] + CO2 + Acyl-carrier protein (R04960, EC 2.3.1.179). Catalysed by 3-oxoacyl-[acyl-carrier-protein] synthase II: fabF.
(14) 3-Oxodecanoyl-[acp] => (3R)-3-Hydroxydecanoyl-[acyl-carrier protein]. (3R)-3-Hydroxydecanoyl-[acyl-carrier protein] + NADP+ <=> 3-Oxodecanoyl-[acp] + NADPH (R04534, EC 1.1.1.100). Catalysed by 3-oxoacyl-[acyl-carrier protein] reductase: fabG, MYO_2800.
(15) (3R)-3-Hydroxydecanoyl-[acyl-carrier protein] => trans-Dec-2-enoyl-[acp]. (3R)-3-Hydroxydecanoyl-[acyl-carrier protein] <=> trans-Dec-2-enoyl-[acp] + H2O (R04535, EC 4.2.1.59). Catalysed by 3-hydroxyacyl-[acyl-carrier-protein] dehydratase: fabZ.
(16) trans-Dec-2-enoyl-[acp] => Decanoyl-[acp]. Decanoyl-[acp] + NAD+ <=> trans-Dec-2-enoyl-[acp] + NADH + H+ (R04961, EC 1.3.1.9). Catalysed by enoyl-[acyl-carrier protein] reductase I: envM. Alternatively: Decanoyl-[acp] + NADP+ <=> trans-Dec-2-enoyl-[acp] + NADPH + H+ (R04962, EC 1.3.1.10). Catalysed by enoyl-[acyl-carrier protein] reductase I: envM.
(17) Decanoyl-[acp] + Malonyl-[acyl-carrier protein] => 3-Oxododecanoyl-[acp]. Decanoyl-[acp] + Malonyl-[acyl-carrier protein] <=> 3-Oxododecanoyl-[acp] + CO2 + Acyl-carrier protein (R04963, EC 2.3.1.179). Catalysed by 3-oxoacyl-[acyl-carrier-protein] synthase II: fabF.
(18) 3-Oxododecanoyl-[acp] => (3R)-3-Hydroxydodecanoyl-[acyl-carrier protein]. (3R)-3-Hydroxydodecanoyl-[acyl-carrier protein] + NADP+ <=> 3-Oxododecanoyl-[acp] + NADPH + H+ (R04964, EC 1.1.1.100). Catalysed by 3-oxoacyl-[acyl-carrier protein] reductase: fabG, MYO_2800.
(19) (3R)-3-Hydroxydodecanoyl-[acyl-carrier protein] => trans-Dodec-2-enoyl-[acp]. (3R)-3-Hydroxydodecanoyl-[acyl-carrier protein] <=> trans-Dodec-2-enoyl-[acp] + H2O (R04965, EC 4.2.1.59). Catalysed by 3-hydroxyacyl-[acyl-carrier-protein] dehydratase: fabZ.
(20) trans-Dodec-2-enoyl-[acp] => Dodecanoyl-[acyl-carrier protein]. Dodecanoyl-[acyl-carrier protein] + NAD+ <=> trans-Dodec-2-enoyl-[acp] + NADH + H+ (R04724, EC 1.3.1.9). Catalysed by enoyl-[acyl-carrier protein] reductase I: envM. Alternatively: Dodecanoyl-[acyl-carrier protein] + NADP+ <=> trans-Dodec-2-enoyl-[acp] + NADPH + H+ (R04725, EC 1.3.1.10). Catalysed by enoyl-[acyl-carrier protein] reductase I: envM.
(21) Dodecanoyl-[acyl-carrier protein] + Malonyl-[acyl-carrier protein] => 3-Oxotetradecanoyl-[acp]. Dodecanoyl-[acyl-carrier protein] + Malonyl-[acyl-carrier protein] <=> 3-Oxotetradecanoyl-[acp] + CO2 + Acyl-carrier protein (R04726, EC 2.3.1.179). Catalysed by 3-oxoacyl-[acyl-carrier-protein] synthase II: fabF.
(22) 3-Oxotetradecanoyl-[acp] => (3R)-3-Hydroxytetradecanoyl-[acyl-carrier protein]. (3R)-3-Hydroxytetradecanoyl-[acyl-carrier protein] + NADP+ <=> 3-Oxotetradecanoyl-[acp] + NADPH + H+ (R04566, EC 1.1.1.100). Catalysed by 3-oxoacyl-[acyl-carrier protein] reductase: fabG, MYO_2800.
(23) (3R)-3-Hydroxytetradecanoyl-[acyl-carrier protein] => trans-Tetradec-2-enoyl-[acp]. (3R)-3-Hydroxytetradecanoyl-[acyl-carrier protein] <=> trans-Tetradec-2-enoyl-[acp] + H2O (R04568, EC 4.2.1.59). Catalysed by 3-hydroxyacyl-[acyl-carrier-protein] dehydratase: fabZ.
(24) trans-Tetradec-2-enoyl-[acp] => Tetradecanoyl-[acp]. Tetradecanoyl-[acp] + NAD+ <=> trans-Tetradec-2-enoyl-[acp] + NADH + H+ (R04966, EC 1.3.1.9). Catalysed by enoyl-[acyl-carrier protein] reductase I: envM. Alternatively: Tetradecanoyl-[acp] + NADP+ <=> trans-Tetradec-2-enoyl-[acp] + NADPH + H+ (R04967, EC 1.3.1.10). Catalysed by enoyl-[acyl-carrier protein] reductase I: envM.
(25) Tetradecanoyl-[acp] + Malonyl-[acyl-carrier protein] => 3-Oxohexadecanoyl-[acp]. Tetradecanoyl-[acp] + Malonyl-[acyl-carrier protein] <=> 3-Oxohexadecanoyl-[acp] + CO2 + Acyl-carrier protein (R04968, EC 2.3.1.179). Catalysed by 3-oxoacyl-[acyl-carrier-protein] synthase II: fabF.
(26) 3-Oxohexadecanoyl-[acp] => (3R)-3-Hydroxypalmitoyl-[acyl-carrier protein]. (3R)-3-Hydroxypalmitoyl-[acyl-carrier protein] + NADP+ <=> 3-Oxohexadecanoyl-[acp] + NADPH + H+ (R04543, EC 1.1.1.100). Catalysed by 3-oxoacyl-[acyl-carrier protein] reductase: fabG, MYO_2800.
(27) (3R)-3-Hydroxypalmitoyl-[acyl-carrier protein] => trans-Hexadec-2-enoyl-[acp]. (3R)-3-Hydroxypalmitoyl-[acyl-carrier protein] <=> trans-Hexadec-2-enoyl-[acp] + H2O (R04544, EC 4.2.1.59). Catalysed by 3-hydroxyacyl-[acyl-carrier-protein] dehydratase: fabZ.
(28) trans-Hexadec-2-enoyl-[acp] => Hexadecanoyl-[acp]. Hexadecanoyl-[acp] + NAD+ <=> trans-Hexadec-2-enoyl-[acp] + NADH + H+ (R04969, EC 1.3.1.9). Catalysed by enoyl-[acyl-carrier protein] reductase I: envM. Alternatively: Hexadecanoyl-[acp] + NADP+ <=> trans-Hexadec-2-enoyl-[acp] + NADPH + H+ (R04970, EC 1.3.1.10). Catalysed by enoyl-[acyl-carrier protein] reductase I: envM.

Fatty acid biosynthesis, initiation (module M00082, complete in this genome)
(1) Acetyl-CoA => Malonyl-CoA. ATP + Acetyl-CoA + HCO3- <=> ADP + Orthophosphate + Malonyl-CoA (R00742, EC 6.4.1.2). Catalysed by acetyl-CoA carboxylase, biotin carboxylase subunit: accC (MYO_123590); acetyl-CoA carboxylase carboxyl transferase subunit alpha: accA (MYO_130840); acetyl-CoA carboxylase carboxyl transferase subunit beta: accD (MYO_121480); acetyl-CoA carboxylase biotin carboxyl carrier protein: accB (MYO_123120).
(2) Malonyl-CoA => Malonyl-[acyl-carrier protein]. Malonyl-CoA + Acyl-carrier protein <=> CoA + Malonyl-[acyl-carrier protein] (R01626, EC 2.3.1.39). Catalysed by [acyl-carrier-protein] S-malonyltransferase: fabD (MYO_17000).
(3) From the substrate of step 1: Acetyl-CoA => Acetyl-[acyl-carrier protein]. Reaction R01624. No gene is listed for this step.
(4) Acetyl-[acyl-carrier protein] + Malonyl-[acyl-carrier protein] => Acetoacetyl-[acp]. Reaction R04355 (fabF), as in step 1 of module M00083.
  Alternative to steps 3-4: Acetyl-CoA + Malonyl-[acyl-carrier protein] => Acetoacetyl-[acp]. Acetyl-CoA + Malonyl-[acyl-carrier protein] <=> Acetoacetyl-[acp] + CoA + CO2 (R10707, EC 2.3.1.180). Catalysed by 3-oxoacyl-[acyl-carrier-protein] synthase III: fabH (MYO_114550).

Further reactions
  3-Oxohexanoyl-CoA <=> Butanoyl-CoA + Acetyl-CoA. Acetyl-CoA + Butanoyl-CoA <=> CoA + 3-Oxohexanoyl-CoA (R01177, EC 2.3.1.9). Catalysed by acetyl-CoA C-acetyltransferase: thl (MYO_113180).
  Acetoacetyl-CoA <=> Acetyl-CoA. 2 Acetyl-CoA <=> CoA + Acetoacetyl-CoA (R00238, EC 2.3.1.9). Catalysed by acetyl-CoA C-acetyltransferase: thl.
  Hexadecanoic acid => Palmitoyl-CoA. ATP + Hexadecanoic acid + CoA <=> AMP + Palmitoyl-CoA + Diphosphate (R01280, EC 6.2.1.3). Catalysed by long-chain-fatty-acid---CoA ligase: MYO_14540.
  Hexadecanoyl-[acp] => 3-Oxostearoyl-[acp]. Hexadecanoyl-[acp] + Malonyl-[acyl-carrier protein] <=> 3-Oxostearoyl-[acp] + Acyl-carrier protein + CO2 (R07762, EC 2.3.1.179). Catalysed by 3-oxoacyl-[acyl-carrier-protein] synthase II: fabF.
  3-Oxostearoyl-[acp] => (3R)-3-Hydroxyoctadecanoyl-[acyl-carrier protein]. 3-Oxostearoyl-[acp] + NADPH + H+ <=> (3R)-3-Hydroxyoctadecanoyl-[acyl-carrier protein] + NADP+ (R07763, EC 1.1.1.100). Catalysed by 3-oxoacyl-[acyl-carrier protein] reductase: fabG, MYO_2800.
  (3R)-3-Hydroxyoctadecanoyl-[acyl-carrier protein] => (2E)-Octadecenoyl-[acp]. (3R)-3-Hydroxyoctadecanoyl-[acyl-carrier protein] <=> (2E)-Octadecenoyl-[acp] + H2O (R07764, EC 2.3.1.-, 4.2.1.-). Catalysed by 3-hydroxyacyl-[acyl-carrier-protein] dehydratase: fabZ.
  (2E)-Octadecenoyl-[acp] => Octadecanoyl-[acyl-carrier protein]. (2E)-Octadecenoyl-[acp] + NADH + H+ <=> Octadecanoyl-[acyl-carrier protein] + NAD+ (R07765, EC 1.3.1.9). Catalysed by enoyl-[acyl-carrier protein] reductase I: envM.

Modules complete in this genome
  beta-Oxidation, acyl-CoA synthesis (M00086)
  Fatty acid biosynthesis, initiation (M00082)
  Fatty acid biosynthesis, elongation (M00083)
